One subsystem of ecModel (SysBioChalmers/EnzymeConstrained_humanModels), a genome-scale metabolic model of Homo sapiens: 36 reactions and 13 genes.

1. (arm)
   (13Z)-eicosenoyl-CoA + FAD => pmet_HMR_3240  (mitochondria)
   Genes: ACADVL or ACADM or ACAD9

2. (No1)
   6.825e-06 prot_P49748 [extracellular] + pmet_HMR_3240 [mitochondria] => FADH2 [mitochondria] + trans,cis-2,13-eicosadienoyl-CoA [mitochondria]
   Genes: ACADVL

3. (No1)
   H2O [mitochondria] + trans,cis-2,13-eicosadienoyl-CoA [mitochondria] + 4.9017e-08 prot_P30084 [extracellular] + 4.9017e-08 prot_P40939 [extracellular] + 4.9017e-08 prot_Q08426 [extracellular] => 3(S)-hydroxy-13-cis-eicosenoyl-CoA [mitochondria]
   Genes: HADHA and EHHADH and ECHS1

4. (No1)
   3(S)-hydroxy-13-cis-eicosenoyl-CoA [mitochondria] + NAD+ [mitochondria] + 1.5288e-07 prot_P40939 [extracellular] + 1.5288e-07 prot_Q16836 [extracellular] + 1.5288e-07 prot_Q99714 [extracellular] => 3-oxo-13-cis-eicosenoyl-CoA [mitochondria] + H+ [mitochondria] + NADH [mitochondria]
   Genes: HSD17B10 and HADHA and HADH

5. (No1)
   3-oxo-13-cis-eicosenoyl-CoA [mitochondria] + CoA [mitochondria] + 1.8769e-05 prot_P40939 [extracellular] + 1.8769e-05 prot_P42765 [extracellular] + 1.8769e-05 prot_P55084 [extracellular] => acetyl-CoA [mitochondria] + cis-vaccenoyl-CoA [mitochondria]
   Genes: HADHA and HADHB and ACAA2

6. (arm)
   cis-vaccenoyl-CoA + FAD => pmet_HMR_3244  (mitochondria)
   Genes: ACADVL or ACADM or ACAD9

7. (No1)
   6.825e-06 prot_P49748 [extracellular] + pmet_HMR_3244 [mitochondria] => FADH2 [mitochondria] + trans,cis-octadeca-2,11-dienoyl-CoA [mitochondria]
   Genes: ACADVL

8. (No1)
   H2O [mitochondria] + trans,cis-octadeca-2,11-dienoyl-CoA [mitochondria] + 4.9017e-08 prot_P30084 [extracellular] + 4.9017e-08 prot_P40939 [extracellular] + 4.9017e-08 prot_Q08426 [extracellular] => (S)-3-hydroxy-11-cis-octadecenoyl-CoA [mitochondria]
   Genes: HADHA and EHHADH and ECHS1

9. (No1)
   (S)-3-hydroxy-11-cis-octadecenoyl-CoA [mitochondria] + NAD+ [mitochondria] + 1.5288e-07 prot_P40939 [extracellular] + 1.5288e-07 prot_Q16836 [extracellular] + 1.5288e-07 prot_Q99714 [extracellular] => 3-oxo-11-cis-octadecenoyl-CoA [mitochondria] + H+ [mitochondria] + NADH [mitochondria]
   Genes: HSD17B10 and HADHA and HADH

10. (No1)
   3-oxo-11-cis-octadecenoyl-CoA [mitochondria] + CoA [mitochondria] + 1.8769e-05 prot_P40939 [extracellular] + 1.8769e-05 prot_P42765 [extracellular] + 1.8769e-05 prot_P55084 [extracellular] => acetyl-CoA [mitochondria] + palmitoleoyl-CoA [mitochondria]
   Genes: HADHA and HADHB and ACAA2

11. (arm)
   FAD + palmitoleoyl-CoA => pmet_HMR_3250  (mitochondria)
   Genes: ACADVL or ACADM or ACAD9

12. (No1)
   6.825e-06 prot_P49748 [extracellular] + pmet_HMR_3250 [mitochondria] => FADH2 [mitochondria] + trans,cis-hexadeca-2,9-dienoyl-CoA [mitochondria]
   Genes: ACADVL

13. (No1)
   H2O [mitochondria] + trans,cis-hexadeca-2,9-dienoyl-CoA [mitochondria] + 4.9017e-08 prot_P30084 [extracellular] + 4.9017e-08 prot_P40939 [extracellular] + 4.9017e-08 prot_Q08426 [extracellular] => (S)-3-hydroxypalmitoleoyl-CoA [mitochondria]
   Genes: HADHA and EHHADH and ECHS1

14. (No1)
   (S)-3-hydroxypalmitoleoyl-CoA [mitochondria] + NAD+ [mitochondria] + 1.5288e-07 prot_P40939 [extracellular] + 1.5288e-07 prot_Q16836 [extracellular] + 1.5288e-07 prot_Q99714 [extracellular] => 3-oxopalmitoleoyl-CoA [mitochondria] + H+ [mitochondria] + NADH [mitochondria]
   Genes: HSD17B10 and HADHA and HADH

15. (No1)
   3-oxopalmitoleoyl-CoA [mitochondria] + CoA [mitochondria] + 1.8769e-05 prot_P40939 [extracellular] + 1.8769e-05 prot_P42765 [extracellular] + 1.8769e-05 prot_P55084 [extracellular] => (7Z)-tetradecenoyl-CoA [mitochondria] + acetyl-CoA [mitochondria]
   Genes: HADHA and HADHB and ACAA2

16. (arm)
   (7Z)-tetradecenoyl-CoA + FAD => pmet_HMR_3258  (mitochondria)
   Genes: ACADVL or ACADM or ACAD9

17. (No1)
   6.825e-06 prot_P49748 [extracellular] + pmet_HMR_3258 [mitochondria] => FADH2 [mitochondria] + trans,cis-myristo-2,7-dienoyl-CoA [mitochondria]
   Genes: ACADVL

18. (No1)
   H2O [mitochondria] + trans,cis-myristo-2,7-dienoyl-CoA [mitochondria] + 4.9017e-08 prot_P30084 [extracellular] + 4.9017e-08 prot_P40939 [extracellular] + 4.9017e-08 prot_Q08426 [extracellular] => cis-(3S)-hydroxytetradec-7-enoyl-CoA [mitochondria]
   Genes: HADHA and EHHADH and ECHS1

19. (No1)
   cis-(3S)-hydroxytetradec-7-enoyl-CoA [mitochondria] + NAD+ [mitochondria] + 1.5288e-07 prot_P40939 [extracellular] + 1.5288e-07 prot_Q16836 [extracellular] + 1.5288e-07 prot_Q99714 [extracellular] => 3-oxomyrist-7-enoyl-CoA [mitochondria] + H+ [mitochondria] + NADH [mitochondria]
   Genes: HSD17B10 and HADHA and HADH

20. (No1)
   3-oxomyrist-7-enoyl-CoA [mitochondria] + CoA [mitochondria] + 1.8769e-05 prot_P40939 [extracellular] + 1.8769e-05 prot_P42765 [extracellular] + 1.8769e-05 prot_P55084 [extracellular] => (5Z)-dodecenoyl-CoA [mitochondria] + acetyl-CoA [mitochondria]
   Genes: HADHA and HADHB and ACAA2

21. (reversible) (arm)
   (5Z)-dodecenoyl-CoA => pmet_HMR_3272_REV  (mitochondria)
   Genes: ECH1 or ECI1 or ECI2

22. (reversible) (No1)
   5.6805e-08 prot_Q13011 [extracellular] + pmet_HMR_3272_REV [mitochondria] => (2E)-dodecenoyl-CoA [mitochondria]
   Genes: ECH1

23. (arm)
   (2E)-dodecenoyl-CoA => pmet_HMR_3272  (mitochondria)
   Genes: ECH1 or ECI1 or ECI2

24. (No1)
   pmet_HMR_3272 [mitochondria] + 5.6805e-08 prot_Q13011 [extracellular] => (5Z)-dodecenoyl-CoA [mitochondria]
   Genes: ECH1

25. (No2)
   1.0175e-05 prot_P42126 [extracellular] + pmet_HMR_3272 [mitochondria] => (5Z)-dodecenoyl-CoA [mitochondria]
   Genes: ECI1

26. (No3)
   1.0175e-05 prot_O75521 [extracellular] + pmet_HMR_3272 [mitochondria] => (5Z)-dodecenoyl-CoA [mitochondria]
   Genes: ECI2

27. (reversible) (No2)
   1.0175e-05 prot_P42126 [extracellular] + pmet_HMR_3272_REV [mitochondria] => (2E)-dodecenoyl-CoA [mitochondria]
   Genes: ECI1

28. (reversible) (No3)
   1.0175e-05 prot_O75521 [extracellular] + pmet_HMR_3272_REV [mitochondria] => (2E)-dodecenoyl-CoA [mitochondria]
   Genes: ECI2

29. (No2)
   1.4468e-05 prot_P11310 [extracellular] + pmet_HMR_3258 [mitochondria] => FADH2 [mitochondria] + trans,cis-myristo-2,7-dienoyl-CoA [mitochondria]
   Genes: ACADM

30. (No3)
   2.8637e-08 prot_Q9H845 [extracellular] + pmet_HMR_3258 [mitochondria] => FADH2 [mitochondria] + trans,cis-myristo-2,7-dienoyl-CoA [mitochondria]
   Genes: ACAD9

31. (No2)
   1.4468e-05 prot_P11310 [extracellular] + pmet_HMR_3250 [mitochondria] => FADH2 [mitochondria] + trans,cis-hexadeca-2,9-dienoyl-CoA [mitochondria]
   Genes: ACADM

32. (No3)
   2.8637e-08 prot_Q9H845 [extracellular] + pmet_HMR_3250 [mitochondria] => FADH2 [mitochondria] + trans,cis-hexadeca-2,9-dienoyl-CoA [mitochondria]
   Genes: ACAD9

33. (No2)
   1.4468e-05 prot_P11310 [extracellular] + pmet_HMR_3244 [mitochondria] => FADH2 [mitochondria] + trans,cis-octadeca-2,11-dienoyl-CoA [mitochondria]
   Genes: ACADM

34. (No3)
   2.8637e-08 prot_Q9H845 [extracellular] + pmet_HMR_3244 [mitochondria] => FADH2 [mitochondria] + trans,cis-octadeca-2,11-dienoyl-CoA [mitochondria]
   Genes: ACAD9

35. (No2)
   1.4468e-05 prot_P11310 [extracellular] + pmet_HMR_3240 [mitochondria] => FADH2 [mitochondria] + trans,cis-2,13-eicosadienoyl-CoA [mitochondria]
   Genes: ACADM

36. (No3)
   2.8637e-08 prot_Q9H845 [extracellular] + pmet_HMR_3240 [mitochondria] => FADH2 [mitochondria] + trans,cis-2,13-eicosadienoyl-CoA [mitochondria]
   Genes: ACAD9

Subsystem: Beta oxidation of unsaturated fatty acids (n-7) (mitochondrial)